Phenylalanine metabolism in Shigella dysenteriae M131649
Subsystem of Shigella dysenteriae M131649 (ModelSEED/ProjectNotebooks), a genome-scale metabolic model of Shigella dysenteriae M131649. It holds 3 reactions and 5 genes.
The model file names no subsystems; reactions are grouped by the subsystem or pathway that their identifiers have in BiGG, VMH, KEGG or MetaCyc, so a group may be only a fragment of its pathway.

reaction | equation | compartment | EC | gene rule | PMID
rxn04750: (S)-3-hydroxyacyl-CoA:NAD+ oxidoreductase | (3S)-3-Hydroxyadipyl-CoA + NAD <=> H+ + 3-Oxoadipyl-CoA + NADH | cytosol | 1.1.1.157, 1.1.1.35 | peg_448 or peg_4086 | -
rxn00171: acetaldehyde:NAD+ oxidoreductase (CoA-acetylating) | CoA + Acetaldehyde + NAD <=> H+ + NADH + Acetyl-CoA | cytosol | 1.2.1.10 | peg_2955 | -
rxn00493: L-Phenylalanine:2-oxoglutarate aminotransferase | L-Phenylalanine + 2-Oxoglutarate <=> L-Glutamate + Phenylpyruvate | cytosol | 2.6.1.1, 2.6.1.5, 2.6.1.57 | peg_3065 or peg_612 | -

Genes: peg_448, peg_4086, peg_2955, peg_3065, peg_612